One subsystem of Sphingomonas sp. Leaf34 (dtriadis/ModelSEEDpy), a genome-scale metabolic model of Sphingomonas sp. Leaf34: 5 reactions and 4 genes.
The model file names no subsystems; reactions are grouped by the subsystem or pathway that their identifiers have in BiGG, VMH, KEGG or MetaCyc, so a group may be only a fragment of its pathway.

1. D-Fructose-1,6-bisphosphate 1-phosphohydrolase, EC 3.1.3.11
   H2O + D-fructose-1,6-bisphosphate => Phosphate + D-fructose-6-phosphate  (cytosol)
   Genes: ASF00_RS15400

2. D-fructose-1,6-bisphosphate D-glyceraldehyde-3-phosphate-lyase (glycerone-phosphate-forming), EC 4.1.2.13
   D-fructose-1,6-bisphosphate <=> Glycerone-phosphate + Glyceraldehyde3-phosphate  (cytosol)
   Genes: ASF00_RS09605

3. S-(hydroxymethyl)glutathione dehydrogenase, EC 1.-.-.-, 1.1.1.284
   NAD + S-(Hydroxymethyl)glutathione <=> NADH + H+ + S-Formylglutathione  (cytosol)
   Genes: ASF00_RS11775

4. S-Formylglutathione hydrolase, EC 3.1.2.12
   H2O + S-Formylglutathione <=> GSH + Formate + H+  (cytosol)
   Genes: ASF00_RS11785

5. S-(hydroxymethyl)glutathione synthase, EC 4.4.1.22
   GSH + Formaldehyde <=> S-(Hydroxymethyl)glutathione  (cytosol)

Subsystem: Methane metabolism